Folate biosynthesis in Bacillus amyloliquefaciens DSM 7 = ATCC 23350
Subsystem of KBase model GCF_000196735.1, a genome-scale metabolic model of Bacillus amyloliquefaciens DSM 7 = ATCC 23350. It holds 15 reactions and 14 genes.
The model file names no subsystems; reactions are grouped by the subsystem or pathway that their identifiers have in BiGG, VMH, KEGG or MetaCyc, so a group may be only a fragment of its pathway.

1. 5,6,7,8-tetrahydrobiopterin:NAD+ oxidoreductase, EC 1.5.1.34, 1.6.99.7
   NADH + H+ + Dihydrobiopterin <-> NAD + Tetrahydrobiopterin  (cytosol)
   Genes: BAMF_RS21615 and BAMF_RS30815 and BAMF_RS24245 and BAMF_RS40265

2. 5,6,7,8-tetrahydrobiopterin:NADP+ oxidoreductase, EC 1.5.1.34
   NADPH + H+ + Dihydrobiopterin <-> NADP + Tetrahydrobiopterin  (cytosol)
   Genes: BAMF_RS24245 and BAMF_RS30815 and BAMF_RS21615 and BAMF_RS40265

3. chorismate:L-glutamine aminotransferase, EC 2.6.1.85
   L-Glutamine + Chorismate <-> L-Glutamate + ADC  (cytosol)
   Genes: BAMF_RS20665 or (BAMF_RS20665 and BAMF_RS33015) or BAMF_RS20660

4. 7,8-dihydropteroate:L-glutamate ligase (ADP-forming), EC 6.3.2.12, 6.3.2.17
   ATP + L-Glutamate + Dihydropteroate -> ADP + Phosphate + H+ + Dihydrofolate  (cytosol)
   Genes: BAMF_RS33670

5. Tetrahydrofolate:L-glutamate gamma-ligase (ADP-forming), EC 6.3.2.17
   ATP + L-Glutamate + Tetrahydrofolate -> ADP + Phosphate + H+ + THF-L-glutamate  (cytosol)
   Genes: BAMF_RS33670

6. 4-amino-4-deoxychorismate pyruvate-lyase, EC 4.1.3.38
   ADC -> Pyruvate + H+ + ABEE  (cytosol)
   Genes: BAMF_RS20670

7. 2-amino-4-hydroxy-6-hydroxymethyl-7,8-dihydropteridine-diphosphate:4-aminobenzoate 2-amino-4-hydroxydihydropteridine-6-methenyltransferase, EC 2.5.1.15
   ABEE + 2-Amino-4-hydroxy-6-hydroxymethyl-7-8-dihydropteridinediphosphate -> PPi + H+ + Dihydropteroate  (cytosol)
   Genes: BAMF_RS20675

8. 2-amino-4-hydroxy-6-hydroxymethyl-7,8-dihydropteridine:4-aminobenzoate 2-amino-4-hydroxydihydropteridine-6-methenyltransferase, EC 2.5.1.15
   ABEE + 6-hydroxymethyl dihydropterin <-> H2O + Dihydropteroate  (cytosol)
   Genes: BAMF_RS20675

9. GTP 8,9-hydrolase, EC 3.5.4.16
   H2O + GTP -> Formamidopyrimidine nucleoside triphosphate  (cytosol)
   Genes: BAMF_RS31545

10. formamidopyrimidine nucleoside triphosphate amidohydrolase, EC 3.5.4.16
   H2O + Formamidopyrimidine nucleoside triphosphate <-> Formate + H+ + 2,5-Diaminopyrimidine nucleoside triphosphate  (cytosol)
   Genes: BAMF_RS31545

11. 2,5-Diaminopyrimidine nucleoside triphosphate mutase, EC 3.5.4.16
   2,5-Diaminopyrimidine nucleoside triphosphate <-> 2,5-Diamino-6-(5'-triphosphoryl-3',4'-trihydroxy-2'-oxopentyl)- amino-4-oxopyrimidine  (cytosol)
   Genes: BAMF_RS31545

12. 2-Amino-4-hydroxy-6-(erythro-1,2,3-trihydroxypropyl) dihydropteridine triphosphate hydrolase, EC 3.5.4.16
   2,5-Diamino-6-(5'-triphosphoryl-3',4'-trihydroxy-2'-oxopentyl)- amino-4-oxopyrimidine -> H2O + 7,8-Dihydroneopterin 3'-triphosphate  (cytosol)
   Genes: BAMF_RS31545

13. 2-Amino-4-hydroxy-6-(erythro-1,2,3-trihydroxypropyl) dihydropteridine triphosphate phosphohydrolase (alkaline optimum), EC 3.1.3.1
   3 H2O + 7,8-Dihydroneopterin 3'-triphosphate -> 3 Phosphate + 3 H+ + Dihydroneopterin  (cytosol)
   Genes: BAMF_RS25825

14. 2-amino-4-hydroxy-6-(D-erythro-1,2,3-trihydroxypropyl)-7,8-dihydropteridine glycolaldehyde-lyase, EC 4.1.2.25
   Dihydroneopterin <-> Glycolaldehyde + 6-hydroxymethyl dihydropterin  (cytosol)
   Genes: BAMF_RS20680

15. ATP:2-amino-4-hydroxy-6-hydroxymethyl-7,8-dihydropteridine 6'-pyrophosphotransferase, EC 2.7.6.3
   ATP + 6-hydroxymethyl dihydropterin <-> AMP + H+ + 2-Amino-4-hydroxy-6-hydroxymethyl-7-8-dihydropteridinediphosphate  (cytosol)
   Genes: BAMF_RS20685